blankName (kaist-sbml/BtaSBML2964): Biopterin metabolism
Organism: Homo sapiens
27 reactions and 12 genes.

1. GTP 7,8-8,9-dihydrolase (MAR04160), EC 3.5.4.16
   GTP + H2O → 6-[(1S,2R)-1,2-dihydroxy-3-triphosphooxypropyl]-7,8-dihydropterin + formate + H+  (cytosol)
   Genes: GCH1
   Evidence: PMID 10727395

2. 2-amino-4-hydroxy-6-(erythro-1,2,3-trihydroxypropyl) dihydropteridine triphosphate lyase (MAR04163), EC 4.2.3.12
   6-[(1S,2R)-1,2-dihydroxy-3-triphosphooxypropyl]-7,8-dihydropterin → 6-pyruvoyltetrahydropterin + triphosphate  (cytosol)
   Genes: PTS
   Evidence: PMID 7493990

3. tetrahydrobiopterin:NADP+ oxidoreductase (6-pyruvoyltetrahydropterin-forming) (MAR04165), EC 1.1.1.153
   6-pyruvoyltetrahydropterin + 2 H+ + 2 NADPH ⇌ 2 NADP+ + tetrahydrobiopterin  (cytosol)
   Genes: SPR

4. 5,6,7,8-tetrahydrobiopterin:NADP+ oxidoreductase (MAR04523), EC 1.5.1.34
   dihydrobiopterin + H+ + NADPH ⇌ NADP+ + tetrahydrobiopterin  (cytosol)
   Genes: QDPR
   Evidence: PMID 7317032

5. L-Tryptophan, Tetrahydrobiopterin:Oxygen Oxidoreductase (5-Hydroxylating) (MAR02119), EC 1.14.16.4
   O2 + tetrahydrobiopterin + tryptophan → 5-hydroxy-L-tryptophan + dihydrobiopterin + H2O  (cytosol)
   Genes: TPH1 or TPH2

6. MAR08740
   5-methyl-THF + dihydrobiopterin → 5,10-methylene-THF + H+ + tetrahydrobiopterin  (cytosol)

7. 6-Lactoyl-5,6,7,8-tetrahydropterin:NADP+ 2'-oxidoreductase (MAR04166), EC 1.1.1.153, 1.1.1.220
   6-pyruvoyltetrahydropterin + H+ + NADPH → 6-lactoyl-5,6,7,8-tetrahydropterin + NADP+  (cytosol)
   Genes: SPR
   Evidence: PMID 1883349, 2511841

8. tetrahydrobiopterin:NADP+ oxidoreductase (MAR04167), EC 1.1.1.153
   6-lactoyl-5,6,7,8-tetrahydropterin + H+ + NADPH → NADP+ + tetrahydrobiopterin  (cytosol)
   Genes: SPR
   Evidence: PMID 1883349

9. 7,8-dihydroneopterin-3'-triphosphate phosphohydrolase (alkaline optimum) (MAR04816), EC 3.1.3.1
   6-[(1S,2R)-1,2-dihydroxy-3-triphosphooxypropyl]-7,8-dihydropterin + 3 H2O → dihydroneopterin + 2 H+ + 3 Pi  (cytosol)
   Genes: ALPL or ALPP or ALPG or ALPI
   Evidence: PMID 1730777

10. 2-amino-4-hydroxy-6-(erythro-1,2,3-trihydroxypropyl) dihydropteridine triphosphate hydrolase (MAR04817), EC 3.5.4.16
   2,5-diamino-6-(5-triphosphoryl-3,4-trihydroxy-2-oxopentyl)-amino-4-oxopyrimidine ⇌ 6-[(1S,2R)-1,2-dihydroxy-3-triphosphooxypropyl]-7,8-dihydropterin + H2O  (cytosol)
   Genes: GCH1
   Evidence: PMID 10727395

11. formamidopyrimidine nucleoside triphosphate amidohydrolase (MAR04833), EC 3.5.4.16
   2,5-diaminopyrimidine nucleoside triphosphate + formate + H+ ⇌ formamidopyrimidine nucleoside triphosphate + H2O  (cytosol)
   Genes: GCH1
   Evidence: PMID 10727395

12. GTP 7,8-8,9-dihydrolase (MAR04162), EC 3.5.4.16
   GTP + H2O → 6-[(1S,2R)-1,2-dihydroxy-3-triphosphooxypropyl]-7,8-dihydropterin + formate + H+  (nucleus)
   Genes: GCH1
   Evidence: PMID 10727395

13. 2-amino-4-hydroxy-6-(erythro-1,2,3-trihydroxypropyl) dihydropteridine triphosphate hydrolase (MAR04818), EC 3.5.4.16
   2,5-diamino-6-(5-triphosphoryl-3,4-trihydroxy-2-oxopentyl)-amino-4-oxopyrimidine ⇌ 6-[(1S,2R)-1,2-dihydroxy-3-triphosphooxypropyl]-7,8-dihydropterin + H2O  (nucleus)
   Genes: GCH1
   Evidence: PMID 10727395

14. 2-amino-4-hydroxy-6-(erythro-1,2,3-trihydroxypropyl) dihydropteridine triphosphate lyase (MAR08738), EC 4.2.3.12
   6-[(1S,2R)-1,2-dihydroxy-3-triphosphooxypropyl]-7,8-dihydropterin → 6-pyruvoyltetrahydropterin + triphosphate  (nucleus)
   Genes: PTS

15. tetrahydrobiopterin:NADP+ oxidoreductase (6-pyruvoyltetrahydropterin-forming) (MAR08739), EC 1.1.1.153
   6-pyruvoyltetrahydropterin + 2 H+ + 2 NADPH → 2 NADP+ + tetrahydrobiopterin  (nucleus)
   Genes: SPR

16. formamidopyrimidine nucleoside triphosphate amidohydrolase (MAR04834), EC 3.5.4.16
   2,5-diaminopyrimidine nucleoside triphosphate + formate + H+ ⇌ formamidopyrimidine nucleoside triphosphate + H2O  (nucleus)
   Genes: GCH1
   Evidence: PMID 10727395

17. GTP 8,9-hydrolase (MAR04169), EC 3.5.4.16
   GTP + H2O → formamidopyrimidine nucleoside triphosphate  (cytosol)
   Genes: GCH1
   Evidence: PMID 10727395

18. GTP 8,9-hydrolase (MAR04170), EC 3.5.4.16
   GTP + H2O → formamidopyrimidine nucleoside triphosphate  (nucleus)
   Genes: GCH1
   Evidence: PMID 10727395

19. MAR04539, EC 4.2.1.96
   4alpha-hydroxytetrahydrobiopterin ⇌ H2O + O2-4a-cyclic-tetrahydrobiopterin  (cytosol)
   Genes: PCBD2 or PCBD1
   Evidence: PMID 10727395, 8921004, 10727395, 10727395, 10727395

20. MAR04541, EC 4.2.1.96
   O2-4a-cyclic-tetrahydrobiopterin ⇌ quinonoid dihydrobiopterin  (cytosol)
   Genes: PCBD2 or PCBD1

21. 4a-hydroxytetrahydrobiopterin hydro-lyase (MAR04543), EC 4.2.1.96
   4alpha-hydroxytetrahydrobiopterin ⇌ H2O + quinonoid dihydrobiopterin  (cytosol)
   Genes: PCBD2 or PCBD1
   Evidence: PMID 1988938, 1355046, 10727395

22. MAR04540, EC 4.2.1.96
   4alpha-hydroxytetrahydrobiopterin ⇌ H2O + O2-4a-cyclic-tetrahydrobiopterin  (nucleus)
   Genes: PCBD2 or PCBD1
   Evidence: PMID 10727395, 8921004, 10727395, 10727395, 10727395

23. MAR04542, EC 4.2.1.96
   O2-4a-cyclic-tetrahydrobiopterin ⇌ quinonoid dihydrobiopterin  (nucleus)
   Genes: PCBD2 or PCBD1
   Evidence: PMID 8921004

24. 4a-hydroxytetrahydrobiopterin hydro-lyase (MAR04544), EC 4.2.1.96
   4alpha-hydroxytetrahydrobiopterin ⇌ H2O + quinonoid dihydrobiopterin  (nucleus)
   Genes: PCBD2 or PCBD1
   Evidence: PMID 1988938, 1355046, 10727395

25. 2,5-diaminopyrimidine nucleoside triphosphate mutase (MAR04835), EC 3.5.4.16
   2,5-diamino-6-(5-triphosphoryl-3,4-trihydroxy-2-oxopentyl)-amino-4-oxopyrimidine ⇌ 2,5-diaminopyrimidine nucleoside triphosphate  (cytosol)
   Genes: GCH1
   Evidence: PMID 10727395

26. 2,5-diaminopyrimidine nucleoside triphosphate mutase (MAR04836), EC 3.5.4.16
   2,5-diamino-6-(5-triphosphoryl-3,4-trihydroxy-2-oxopentyl)-amino-4-oxopyrimidine ⇌ 2,5-diaminopyrimidine nucleoside triphosphate  (nucleus)
   Genes: GCH1
   Evidence: PMID 10727395

27. 4a-hydroxytetrahydrobiopterin hydro-lyase (MAR08538), EC 4.2.1.96
   4alpha-hydroxytetrahydrobiopterin → dihydrobiopterin + H2O  (cytosol)
   Genes: PCBD2 or PCBD1